One subsystem of 1307427.5 (emmamglass/PATHGENN), a genome-scale metabolic model of Fusobacterium vincentii ChDC F8: 16 reactions and 14 genes.
The model file names no subsystems; reactions are grouped by the subsystem or pathway that their identifiers have in BiGG, VMH, KEGG or MetaCyc, so a group may be only a fragment of its pathway.
The model names genes by KEGG entries, such as fnc:HMPREF0946_01138. These are probably homologs, not this organism's own genes.

- UDP-MurNAc + NADP <=> NADPH + H+ + UDP-N-acetylglucosamine enolpyruvate in the cytosol. UDP-N-acetylmuramate:NADP+ oxidoreductase (EC 1.1.1.158, 1.3.1.98), encoded by fnc:HMPREF0946_01138.
- UDP-MurNAc + NAD <=> NADH + H+ + UDP-N-acetylglucosamine enolpyruvate in the cytosol. UDP-N-acetylmuramate:NADP+ oxidoreductase (EC 1.1.1.158, 1.3.1.98), encoded by fnc:HMPREF0946_01138.
- N-Acetylmuramate + Protein N-pros-phosphohistidine <=> 2-acetamido-3-O-[(1R)-1-carboxylatoethyl]-2-deoxy-6-O-phosphonato-beta-D-glucopyranose + Protein histidine in the cytosol. Protein-N(pai)-phosphohistidine:sugar N(pai)-phosphotransferase (EC 2.7.1.69), encoded by fnc:HMPREF0946_00388.
- N-Acetyl-beta-D-glucosamine + Protein N-pros-phosphohistidine <=> N-Acetyl-D-glucosamine 6-phosphate + Protein histidine in the cytosol. Protein-N(pai)-phosphohistidine:sugar N(pai)-phosphotransferase (EC 2.7.1.69), encoded by fnc:HMPREF0946_01229.
- N-Acetyl-D-glucosamine 6-phosphate + H2O <=> D-Glucosamine phosphate + Acetate in the cytosol. N-Acetyl-D-glucosamine-6-phosphate amidohydrolase (EC 3.5.1.25), encoded by fnt:HMPREF0405_00658.
- H2O + D-Glucosamine phosphate <=> NH3 + 6-O-phosphonato-beta-D-fructofuranose in the cytosol. D-Glucosamine-6-Phosphate Aminohydrolase (Ketol Isomerizing) (EC 3.5.99.6), encoded by fnc:HMPREF0946_00589.
- D-Glucosamine phosphate <=> D-Glucosamine1-phosphate in the cytosol. Phosphoglucosamine Mutase (EC 5.4.2.10), encoded by fnc:HMPREF0946_00875.
- D-Glucosamine1-phosphate + Acetyl-CoA => CoA + H+ + N-Acetyl-D-glucosamine1-phosphate in the cytosol. Glucosamine-1-Phosphate N-Acetyltransferase (EC 2.3.1.157), encoded by fnt:HMPREF0405_01822.
- N-Acetyl-D-glucosamine1-phosphate + UTP <=> PPi + UDP-N-acetylglucosamine in the cytosol. Udp-N-Acetylglucosamine Diphosphorylase (EC 2.7.7.23), encoded by fnt:HMPREF0405_01822.
- UDP-N-acetylglucosamine + Phosphoenolpyruvate => UDP-N-acetylglucosamine enolpyruvate + Phosphate in the cytosol. Phosphoenolpyruvate:Udp-N-Acetyl-D-Glucosamine 1-Carboxyvinyl-Transferase (EC 2.5.1.7), encoded by fnc:HMPREF0946_01203.
- UDP-N-acetylglucosamine => UDP-2-acetamido-2,6-dideoxy-beta-L-arabino-4-hexulose + H2O in the cytosol. Udp-N-Acetylglucosamine Hydro-Lyase (Inverting; Udp-2-Acetamido-2,6-Dideoxy-Beta-L-Arabino-Hexos-4-Ulose-Forming) (EC 4.2.1.115), encoded by bson:S101395_00295.
- UDP-N-acetylglucosamine <=> UDP-N-acetyl-D-mannosamine in the cytosol. UDP-N-acetyl-D-glucosamine 2-epimerase (EC 5.1.3.14), encoded by ful:C4N20_10925.
- N-Acetyl-D-glucosamine 6-phosphate <=> N-Acetylmannosamine 6-phosphate in the cytosol. N-Acetyl-D-glucosamine 6-phosphate 2-epimerase (EC 5.1.3.9), encoded by fnc:HMPREF0946_01166.
- 5-acetamido-3,5-dideoxy-D-glycero-beta-D-galacto-non-2-ulopyranosonate <=> N-Acetyl-D-mannosamine + Pyruvate in the cytosol. N-Acetylneuraminate pyruvate-lyase (N-acetyl-D-mannosamine-forming) (EC 4.1.3.3), encoded by fnt:HMPREF0405_00237.
- UDP-2,4-bis(acetamido)-2,4,6-trideoxy-beta-L-altropyranose + H2O <=> 2,4-Bis(acetamido)-2,4,6-trideoxy-beta-L-altropyranose + UDP in the cytosol. UDP-2,4-bis(acetamido)-2,4,6-trideoxy-beta-L-altropyranose hydrolase (EC 3.6.1.57), encoded by jeo:JMA_28180.
- UDP-L-Ara4O + L-Glutamate <=> UDP-L-Ara4N + 2-Oxoglutarate in the cytosol. rxn07474 (EC 2.6.1.87, 2.6.1.92), encoded by ded:DHBDCA_p2675.

Subsystem: Amino sugar and nucleotide sugar metabolism